One subsystem of KBase model GCF_001620305.1, a genome-scale metabolic model of Rhodococcoides fascians D188: 91 reactions and 19 genes.
The model file names no subsystems; reactions are grouped by the subsystem or pathway that their identifiers have in BiGG, VMH, KEGG or MetaCyc, so a group may be only a fragment of its pathway.

1. Lysophospholipase L1 (2-acylglycerophosphoethanolamine, n-C16:1) (periplasm), EC 3.1.1.5
   H2O + 1-Acyl-sn-glycero-3-phosphoethanolamine hexadec-9-enoyl <-> H+ + Glycerophosphoethanolamine + hexadecenoate  (cytosol)
   Genes: A3L23_RS22900 and A3L23_RS16525

2. Lysophospholipase L2 (2-acylglycerophosphoethanolamine, n-C12:0), EC 3.1.1.5
   H2O + 2-Acyl-sn-glycero-3-phosphoethanolamine dodecanoyl <-> H+ + Glycerophosphoethanolamine + ddca  (cytosol)
   Genes: A3L23_RS22900 and A3L23_RS16525

3. Lysophospholipase L1 (2-acylglycerophosphoethanolamine, n-C18:1) (periplasm), EC 3.1.1.5
   H2O + L-2-Lysophosphatidylethanolamine <-> H+ + Glycerophosphoethanolamine + octadecenoate  (cytosol)
   Genes: A3L23_RS22900 and A3L23_RS16525

4. Lysophospholipase L2 (2-acylglycerophosphoethanolamine, n-C16:0), EC 3.1.1.5
   H2O + 2-Acyl-sn-glycero-3-phosphoethanolamine (n-C16:0) <-> H+ + Palmitate + Glycerophosphoethanolamine  (cytosol)
   Genes: A3L23_RS22900 and A3L23_RS16525

5. Lysophospholipase L1 (2-acylglycerophosphotidate, n-C16:0) (periplasm), EC 3.1.1.5
   H2O + 1-hexadecanoyl-sn-glycerol 3-phosphate <-> 2 H+ + Glycerol-3-phosphate + Palmitate  (cytosol)
   Genes: A3L23_RS22900 and A3L23_RS16525

6. Lysophospholipase L2 (2-acylglycerophosphotidate, n-C12:0), EC 3.1.1.5
   H2O + 2-dodecanoyl-sn-glycerol 3-phosphate <-> 2 H+ + Glycerol-3-phosphate + ddca  (cytosol)
   Genes: A3L23_RS22900 and A3L23_RS16525

7. Lysophospholipase L1 (2-acylglycerophosphotidate, n-C12:0) (periplasm), EC 3.1.1.5
   H2O + 1-dodecanoyl-sn-glycerol 3-phosphate <-> H+ + Glycerol-3-phosphate + ddca  (cytosol)
   Genes: A3L23_RS22900 and A3L23_RS16525

8. Lysophospholipase L2 (2-acylglycerophosphotidate, n-C18:1), EC 3.1.1.5
   H2O + 2-octadec-11-enoyl-sn-glycerol 3-phosphate <-> 2 H+ + Glycerol-3-phosphate + octadecenoate  (cytosol)
   Genes: A3L23_RS22900 and A3L23_RS16525

9. Lysophospholipase L1 (2-acylglycerophosphotidate, n-C18:1) (periplasm), EC 3.1.1.5
   H2O + 1-octadec-11-enoyl-sn-glycerol 3-phosphate <-> 2 H+ + Glycerol-3-phosphate + octadecenoate  (cytosol)
   Genes: A3L23_RS22900 and A3L23_RS16525

10. sn-Glycerol-3-phosphate:NADP+ 2-oxidoreductase, EC 1.1.1.94
   NADP + Glycerol-3-phosphate <-> NADPH + H+ + Glycerone-phosphate  (cytosol)
   Genes: A3L23_RS23270
   KEGG R00844

11. sn-Glycerol-3-phosphate:NAD+ 2-oxidoreductase, EC 1.1.1.8, 1.1.1.94
   NAD + Glycerol-3-phosphate <-> NADH + H+ + Glycerone-phosphate  (cytosol)
   Genes: A3L23_RS23270
   KEGG R00842

12. glycerol-3-phosphate acyltransferase (C18:0), EC 2.3.1.15
   H+ + Glycerol-3-phosphate + Octadecanoyl-ACP -> ACP + 1-octadecanoyl-sn-glycerol 3-phosphate  (cytosol)
   Genes: A3L23_RS07550

13. Lysophospholipase L1 (2-acylglycerophosphotidate, n-C18:0) (periplasm), EC 3.1.1.5
   H2O + 1-octadecanoyl-sn-glycerol 3-phosphate <-> H+ + Glycerol-3-phosphate + ocdca  (cytosol)
   Genes: A3L23_RS22900 and A3L23_RS16525

14. Phosphatidylglycerol synthase (n-C16:0), EC 2.7.8.5
   Glycerol-3-phosphate + CDP-1,2-dihexadecanoylglycerol <-> CMP + Phosphatidylglycerophosphate dihexadecanoyl  (cytosol)
   Genes: A3L23_RS21835 and A3L23_RS20560 and A3L23_RS22410

15. Phosphatidylglycerol synthase (n-C18:1), EC 2.7.8.5
   Glycerol-3-phosphate + CDP-1,2-dioctadec-11-enoylglycerol <-> CMP + Phosphatidylglycerophosphate dioctadec-11-enoyl  (cytosol)
   Genes: A3L23_RS20560 and A3L23_RS22410 and A3L23_RS21835

16. Lysophospholipase L2 (2-acylglycerophosphotidate, n-C18:0), EC 3.1.1.5
   H2O + 2-octadecanoyl-sn-glycerol 3-phosphate <-> 2 H+ + Glycerol-3-phosphate + ocdca  (cytosol)
   Genes: A3L23_RS22900 and A3L23_RS16525

17. Lysophospholipase L2 (2-acylglycerophosphotidate, n-C16:1), EC 3.1.1.5
   H2O + 2-hexadec-9-enoyl-sn-glycerol 3-phosphate <-> 2 H+ + Glycerol-3-phosphate + hexadecenoate  (cytosol)
   Genes: A3L23_RS22900 and A3L23_RS16525

18. glycerol-3-phosphate acyltransferase (C12:0), EC 2.3.1.15
   Glycerol-3-phosphate + Dodecanoyl-ACP -> ACP + 1-dodecanoyl-sn-glycerol 3-phosphate  (cytosol)
   Genes: A3L23_RS07550

19. 1-tetradecanoyl-sn-glycerol 3-phosphate O-acyltransferase (n-C12:0), EC 2.3.1.51
   H+ + Dodecanoyl-ACP + 1-dodecanoyl-sn-glycerol 3-phosphate -> ACP + 1,2-didodecanoyl-sn-glycerol 3-phosphate  (cytosol)
   Genes: A3L23_RS23475 and A3L23_RS07555 and A3L23_RS09875 and A3L23_RS19350 and A3L23_RS22670

20. CDP-diacylglycerol synthetase (n-C12:0), EC 2.7.7.41
   CTP + 1,2-didodecanoyl-sn-glycerol 3-phosphate <-> PPi + H+ + CDP-1,2-didodecanoylglycerol  (cytosol)
   Genes: A3L23_RS23005

21. Phosphatidylserine syntase (n-C12:0), EC 2.7.8.8
   L-Serine + CDP-1,2-didodecanoylglycerol -> CMP + 2 H+ + phosphatidylserine didodecanoyl  (cytosol)
   Genes: A3L23_RS13250

22. Phosphatidylserine decarboxylase (n-C12:0), EC 4.1.1.65
   2 H+ + phosphatidylserine didodecanoyl <-> CO2 + phosphatidylethanolamine didodecanoyl  (cytosol)
   Genes: A3L23_RS14325 and A3L23_RS13255

23. Phosphatidylglycerol synthase (n-C12:0), EC 2.7.8.5
   Glycerol-3-phosphate + CDP-1,2-didodecanoylglycerol <-> CMP + Phosphatidylglycerophosphate didodecanoyl  (cytosol)
   Genes: A3L23_RS20560 and A3L23_RS22410 and A3L23_RS21835

24. Phosphatidylglycerol synthase (n-C18:0), EC 2.7.8.5
   Glycerol-3-phosphate + CDP-1,2-dioctadecanoylglycerol <-> CMP + Phosphatidylglycerophosphate dioctadecanoyl  (cytosol)
   Genes: A3L23_RS21835 and A3L23_RS20560 and A3L23_RS22410

25. phosphatidylglycerol phosphate phosphatase (n-C18:0), EC 3.1.3.27
   H2O + Phosphatidylglycerophosphate dioctadecanoyl -> Phosphate + H+ + Phosphatidylglycerol dioctadecanoyl  (cytosol)

26. Lysophospholipase L2 (2-acylglycerophosphotidate, n-C16:0), EC 3.1.1.5
   H2O + 2-hexadecanoyl-sn-glycerol 3-phosphate <-> 2 H+ + Glycerol-3-phosphate + Palmitate  (cytosol)
   Genes: A3L23_RS22900 and A3L23_RS16525

27. glycerol-3-phosphate acyltransferase (C14:0), EC 2.3.1.15
   Glycerol-3-phosphate + Myristoyl-ACP -> ACP + 1-tetradecanoyl-sn-glycerol 3-phosphate  (cytosol)
   Genes: A3L23_RS07550

28. 1-tetradecanoyl-sn-glycerol 3-phosphate O-acyltransferase (n-C14:0), EC 2.3.1.51
   H+ + Myristoyl-ACP + 1-tetradecanoyl-sn-glycerol 3-phosphate -> ACP + 1,2-ditetradecanoyl-sn-glycerol 3-phosphate  (cytosol)
   Genes: A3L23_RS23475 and A3L23_RS09875 and A3L23_RS07555 and A3L23_RS19350 and A3L23_RS22670

29. CDP-diacylglycerol synthetase (n-C14:0), EC 2.7.7.41
   CTP + 1,2-ditetradecanoyl-sn-glycerol 3-phosphate <-> PPi + H+ + CDP-1,2-ditetradecanoylglycerol  (cytosol)
   Genes: A3L23_RS23005

30. Phosphatidylserine syntase (n-C14:0), EC 2.7.8.8
   L-Serine + CDP-1,2-ditetradecanoylglycerol -> CMP + 2 H+ + phosphatidylserine ditetradecanoyl  (cytosol)
   Genes: A3L23_RS13250

31. Phosphatidylserine decarboxylase (n-C14:0), EC 4.1.1.65
   2 H+ + phosphatidylserine ditetradecanoyl <-> CO2 + phosphatidylethanolamine ditetradecanoyl  (cytosol)
   Genes: A3L23_RS14325 and A3L23_RS13255

32. Phosphatidylglycerol synthase (n-C14:0), EC 2.7.8.5
   Glycerol-3-phosphate + CDP-1,2-ditetradecanoylglycerol <-> CMP + Phosphatidylglycerophosphate ditetradecanoyl  (cytosol)
   Genes: A3L23_RS21835 and A3L23_RS22410 and A3L23_RS20560

33. Lysophospholipase L1 (2-acylglycerophosphotidate, n-C14:0) (periplasm), EC 3.1.1.5
   H2O + 1-tetradecanoyl-sn-glycerol 3-phosphate <-> H+ + Glycerol-3-phosphate + Myristic acid  (cytosol)
   Genes: A3L23_RS22900 and A3L23_RS16525

34. glycerol-3-phosphate acyltransferase (C18:1), EC 2.3.1.15
   2 H+ + Glycerol-3-phosphate + Octadecenoyl-ACP -> ACP + 1-octadec-11-enoyl-sn-glycerol 3-phosphate  (cytosol)
   Genes: A3L23_RS07550

35. 1-octadec-7-enoyl-sn-glycerol 3-phosphate O-acyltransferase (n-C18:1), EC 2.3.1.51
   H+ + Octadecenoyl-ACP + 1-octadec-11-enoyl-sn-glycerol 3-phosphate -> ACP + 1,2-dioctadec-11-enoyl-sn-glycerol 3-phosphate  (cytosol)
   Genes: A3L23_RS23475 and A3L23_RS09875 and A3L23_RS07555 and A3L23_RS19350 and A3L23_RS22670

36. CDP-diacylglycerol synthetase (n-C18:1), EC 2.7.7.41
   CTP + 1,2-dioctadec-11-enoyl-sn-glycerol 3-phosphate <-> PPi + H+ + CDP-1,2-dioctadec-11-enoylglycerol  (cytosol)
   Genes: A3L23_RS23005

37. Phosphatidylserine syntase (n-C18:1), EC 2.7.8.8
   L-Serine + CDP-1,2-dioctadec-11-enoylglycerol -> CMP + 2 H+ + phosphatidylserine dioctadec-11-enoyl  (cytosol)
   Genes: A3L23_RS13250

38. Phosphatidylserine decarboxylase (n-C18:1), EC 4.1.1.65
   2 H+ + phosphatidylserine dioctadec-11-enoyl <-> CO2 + phosphatidylethanolamine dioctadec-11-enoyl  (cytosol)
   Genes: A3L23_RS14325 and A3L23_RS13255

39. Phosphatidylglycerol synthase (n-C14:1), EC 2.7.8.5
   Glycerol-3-phosphate + CDP-1,2-ditetradec-7-enoylglycerol <-> CMP + Phosphatidylglycerophosphate ditetradec-7-enoyl  (cytosol)
   Genes: A3L23_RS21835 and A3L23_RS20560 and A3L23_RS22410

40. Lysophospholipase L2 (2-acylglycerophosphotidate, n-C14:0), EC 3.1.1.5
   H2O + 2-tetradecanoyl-sn-glycerol 3-phosphate <-> 2 H+ + Glycerol-3-phosphate + Myristic acid  (cytosol)
   Genes: A3L23_RS22900 and A3L23_RS16525

41. glycerol-3-phosphate acyltransferase (C14:1), EC 2.3.1.15
   2 H+ + Glycerol-3-phosphate + Tetradecenoyl-ACP -> ACP + 1-tetradec-7-enoyl-sn-glycerol 3-phosphate  (cytosol)
   Genes: A3L23_RS07550

42. Lysophospholipase L1 (2-acylglycerophosphotidate, n-C14:1) (periplasm), EC 3.1.1.5
   H2O + 1-tetradec-7-enoyl-sn-glycerol 3-phosphate -> 2 H+ + Glycerol-3-phosphate + tetradecenoate  (cytosol)
   Genes: A3L23_RS22900 and A3L23_RS16525

43. glycerol-3-phosphate acyltransferase (C16:1), EC 2.3.1.15
   2 H+ + Glycerol-3-phosphate + Hexadecenoyl-ACP -> ACP + 1-hexadec-9-enoyl-sn-glycerol 3-phosphate  (cytosol)
   Genes: A3L23_RS07550

44. 1-hexadec-7-enoyl-sn-glycerol 3-phosphate O-acyltransferase (n-C16:1), EC 2.3.1.51
   H+ + Hexadecenoyl-ACP + 1-hexadec-9-enoyl-sn-glycerol 3-phosphate -> ACP + 1,2-dihexadec-9-enoyl-sn-glycerol 3-phosphate  (cytosol)
   Genes: A3L23_RS23475 and A3L23_RS07555 and A3L23_RS09875 and A3L23_RS19350 and A3L23_RS22670

45. CDP-diacylglycerol synthetase (n-C16:1), EC 2.7.7.41
   CTP + 1,2-dihexadec-9-enoyl-sn-glycerol 3-phosphate <-> PPi + H+ + CDP-1,2-dihexadec-9-enoylglycerol  (cytosol)
   Genes: A3L23_RS23005

46. Phosphatidylserine syntase (n-C16:1), EC 2.7.8.8
   L-Serine + CDP-1,2-dihexadec-9-enoylglycerol -> CMP + 2 H+ + phosphatidylserine dihexadec-9-enoyl  (cytosol)
   Genes: A3L23_RS13250

47. Phosphatidylserine decarboxylase (n-C16:1), EC 4.1.1.65
   2 H+ + phosphatidylserine dihexadec-9-enoyl <-> CO2 + phosphatidylethanolamine dihexadec-9enoyl  (cytosol)
   Genes: A3L23_RS14325 and A3L23_RS13255

48. Phosphatidylglycerol synthase (n-C16:1), EC 2.7.8.5
   Glycerol-3-phosphate + CDP-1,2-dihexadec-9-enoylglycerol <-> CMP + Phosphatidylglycerophosphate dihexadec-9-enoyl  (cytosol)
   Genes: A3L23_RS20560 and A3L23_RS22410 and A3L23_RS21835

49. Lysophospholipase L1 (2-acylglycerophosphotidate, n-C16:1) (periplasm), EC 3.1.1.5
   H2O + 1-hexadec-9-enoyl-sn-glycerol 3-phosphate <-> 2 H+ + Glycerol-3-phosphate + hexadecenoate  (cytosol)
   Genes: A3L23_RS22900 and A3L23_RS16525

50. glycerol-3-phosphate acyltransferase (C16:0), EC 2.3.1.15
   2 H+ + Glycerol-3-phosphate + Palmitoyl-ACP -> ACP + 1-hexadecanoyl-sn-glycerol 3-phosphate  (cytosol)
   Genes: A3L23_RS07550

51. 1-hexadecanoyl-sn-glycerol 3-phosphate O-acyltransferase (n-C16:0), EC 2.3.1.51
   H+ + Palmitoyl-ACP + 1-hexadecanoyl-sn-glycerol 3-phosphate -> ACP + 1,2-dihexadecanoyl-sn-glycerol 3-phosphate  (cytosol)
   Genes: A3L23_RS23475 and A3L23_RS09875 and A3L23_RS07555 and A3L23_RS19350 and A3L23_RS22670

52. CDP-diacylglycerol synthetase (n-C16:0), EC 2.7.7.41
   CTP + 1,2-dihexadecanoyl-sn-glycerol 3-phosphate <-> PPi + H+ + CDP-1,2-dihexadecanoylglycerol  (cytosol)
   Genes: A3L23_RS23005

53. Phosphatidylserine syntase (n-C16:0), EC 2.7.8.8
   L-Serine + CDP-1,2-dihexadecanoylglycerol -> CMP + 2 H+ + phosphatidylserine dihexadecanoyl  (cytosol)
   Genes: A3L23_RS13250

54. Phosphatidylserine decarboxylase (n-C16:0), EC 4.1.1.65
   2 H+ + phosphatidylserine dihexadecanoyl <-> CO2 + phosphatidylethanolamine dihexadecanoyl  (cytosol)
   Genes: A3L23_RS14325 and A3L23_RS13255

55. Lysophospholipase L1 (2-acylglycerophosphoglycerol, n-C16:1) (periplasm), EC 3.1.1.5
   H2O + 1-Acyl-sn-glycero-3-phosphoglycerol hexadec-9-enoyl <-> H+ + Glycerophosphoglycerol + hexadecenoate  (cytosol)
   Genes: A3L23_RS22900 and A3L23_RS16525

56. Glycerophosphodiester phosphodiesterase (Glycerophosphoglycerol), EC 3.1.4.46
   H2O + Glycerophosphoglycerol -> H+ + Glycerol-3-phosphate + Glycerol  (cytosol)
   Genes: A3L23_RS09770

57. Lysophospholipase L2 (2-acylglycerophosphoglycerol, n-C12:0), EC 3.1.1.5
   H2O + 2-Acyl-sn-glycero-3-phosphoglycerol dodecanoyl <-> H+ + ddca + Glycerophosphoglycerol  (cytosol)
   Genes: A3L23_RS22900 and A3L23_RS16525

58. Lysophospholipase L1 (2-acylglycerophosphoethanolamine, n-C12:0) (periplasm), EC 3.1.1.5
   H2O + 1-Acyl-sn-glycero-3-phosphoethanolamine dodecanoyl <-> H+ + Glycerophosphoethanolamine + ddca  (cytosol)
   Genes: A3L23_RS22900 and A3L23_RS16525

59. Lysophospholipase L2 (2-acylglycerophosphoethanolamine, n-C18:1), EC 3.1.1.5
   H2O + 2-Acyl-sn-glycero-3-phosphoethanolamine octadec-11-enoyl <-> H+ + Glycerophosphoethanolamine + octadecenoate  (cytosol)
   Genes: A3L23_RS22900 and A3L23_RS16525

60. Lysophospholipase L2 (2-acylglycerophosphoethanolamine, n-C14:0), EC 3.1.1.5
   H2O + 2-Acyl-sn-glycero-3-phosphoethanolamine tetradecanoyl <-> H+ + Glycerophosphoethanolamine + Myristic acid  (cytosol)
   Genes: A3L23_RS22900 and A3L23_RS16525

61. Lysophospholipase L2 (2-acylglycerophosphoethanolamine, n-C18:0), EC 3.1.1.5
   H2O + 2-Acyl-sn-glycero-3-phosphoethanolamine (n-C18:0) <-> H+ + Glycerophosphoethanolamine + ocdca  (cytosol)
   Genes: A3L23_RS22900 and A3L23_RS16525

62. Lysophospholipase L1 (2-acylglycerophosphoethanolamine, n-C14:0) (periplasm), EC 3.1.1.5
   H2O + 1-Acyl-sn-glycero-3-phosphoethanolamine tetradecanoyl <-> H+ + Glycerophosphoethanolamine + Myristic acid  (cytosol)
   Genes: A3L23_RS22900 and A3L23_RS16525

63. sn-Glycero-3-phosphoethanolamine glycerophosphohydrolase, EC 3.1.4.2, 3.1.4.46
   H2O + Glycerophosphoethanolamine -> H+ + Glycerol-3-phosphate + Aminoethanol  (cytosol)
   Genes: A3L23_RS09770
   KEGG R01470

64. ethanolamine ammonia-lyase (acetaldehyde-forming), EC 4.3.1.7
   Aminoethanol -> NH3 + Acetaldehyde  (cytosol)
   Genes: A3L23_RS01420 or A3L23_RS01415
   KEGG R00749

65. Lysophospholipase L1 (2-acylglycerophosphoethanolamine, n-C16:0) (periplasm), EC 3.1.1.5
   H2O + 1-Acyl-sn-glycero-3-phosphoethanolamine hexadecanoyl <-> H+ + Palmitate + Glycerophosphoethanolamine  (cytosol)
   Genes: A3L23_RS22900 and A3L23_RS16525

66. Lysophospholipase L1 (2-acylglycerophosphoglycerol, n-C16:0) (periplasm), EC 3.1.1.5
   H2O + 1-Acyl-sn-glycero-3-phosphoglycerol hexadecanoyl <-> H+ + Palmitate + Glycerophosphoglycerol  (cytosol)
   Genes: A3L23_RS22900 and A3L23_RS16525

67. Lysophospholipase L2 (2-acylglycerophosphoglycerol, n-C16:0), EC 3.1.1.5
   H2O + 2-Acyl-sn-glycero-3-phosphoglycerol hexadecanoyl <-> H+ + Palmitate + Glycerophosphoglycerol  (cytosol)
   Genes: A3L23_RS22900 and A3L23_RS16525

68. Lysophospholipase L1 (2-acylglycerophosphoglycerol, n-C18:0) (periplasm), EC 3.1.1.5
   H2O + 1-Acyl-sn-glycero-3-phosphoglycerol octadecanoyl <-> H+ + ocdca + Glycerophosphoglycerol  (cytosol)
   Genes: A3L23_RS22900 and A3L23_RS16525

69. Lysophospholipase L2 (2-acylglycerophosphoglycerol, n-C18:0), EC 3.1.1.5
   H2O + 2-Acyl-sn-glycero-3-phosphoglycerol octadecanoyl <-> H+ + ocdca + Glycerophosphoglycerol  (cytosol)
   Genes: A3L23_RS22900 and A3L23_RS16525

70. Lysophospholipase L1 (2-acylglycerophosphoglycerol, n-C14:1) (periplasm), EC 3.1.1.5
   H2O + 1-Acyl-sn-glycero-3-phosphoglycerol tetradec-7-enoyl <-> H+ + Glycerophosphoglycerol + tetradecenoate  (cytosol)
   Genes: A3L23_RS22900 and A3L23_RS16525

71. Lysophospholipase L2 (2-acylglycerophosphoglycerol, n-C14:0), EC 3.1.1.5
   H2O + 2-Acyl-sn-glycero-3-phosphoglycerol tetradecanoyl <-> H+ + Glycerophosphoglycerol + Myristic acid  (cytosol)
   Genes: A3L23_RS22900 and A3L23_RS16525

72. Lysophospholipase L2 (2-acylglycerophosphoglycerol, n-C18:1), EC 3.1.1.5
   H2O + 2-Acyl-sn-glycero-3-phosphoglycerol octadec-11-enoyl <-> H+ + Glycerophosphoglycerol + octadecenoate  (cytosol)
   Genes: A3L23_RS22900 and A3L23_RS16525

73. Lysophospholipase L1 (2-acylglycerophosphoglycerol, n-C12:0) (periplasm), EC 3.1.1.5
   H2O + 1-Acyl-sn-glycero-3-phosphoglycerol dodecanoyl <-> H+ + ddca + Glycerophosphoglycerol  (cytosol)
   Genes: A3L23_RS22900 and A3L23_RS16525

74. Lysophospholipase L1 (2-acylglycerophosphoglycerol, n-C14:0) (periplasm), EC 3.1.1.5
   H2O + 1-Acyl-sn-glycero-3-phosphoglycerol tetradecanoyl <-> H+ + Glycerophosphoglycerol + Myristic acid  (cytosol)
   Genes: A3L23_RS22900 and A3L23_RS16525

75. Lysophospholipase L1 (2-acylglycerophosphoglycerol, n-C18:1) (periplasm), EC 3.1.1.5
   H2O + 1-Acyl-sn-glycero-3-phosphoglycerol octadec-11-enoyl <-> H+ + Glycerophosphoglycerol + octadecenoate  (cytosol)
   Genes: A3L23_RS22900 and A3L23_RS16525

76. Lysophospholipase L2 (2-acylglycerophosphoglycerol, n-C16:1), EC 3.1.1.5
   H2O + 2-Acyl-sn-glycero-3-phosphoglycerol hexadec-9-enoyl <-> H+ + Glycerophosphoglycerol + hexadecenoate  (cytosol)
   Genes: A3L23_RS22900 and A3L23_RS16525

77. Lysophospholipase L2 (2-acylglycerophosphoethanolamine, n-C16:1), EC 3.1.1.5
   H2O + 2-Acyl-sn-glycero-3-phosphoethanolamine hexadec-9-enoyl <-> H+ + Glycerophosphoethanolamine + hexadecenoate  (cytosol)
   Genes: A3L23_RS22900 and A3L23_RS16525

78. Lysophospholipase L1 (2-acylglycerophosphoethanolamine, n-C14:1) (periplasm), EC 3.1.1.5
   H2O + 1-Acyl-sn-glycero-3-phosphoethanolamine tetradec-7-enoyl <-> H+ + Glycerophosphoethanolamine + tetradecenoate  (cytosol)
   Genes: A3L23_RS22900 and A3L23_RS16525

79. 1-tetradec-7-enoyl-sn-glycerol 3-phosphate O-acyltransferase (n-C14:1), EC 2.3.1.51
   H+ + Tetradecenoyl-ACP + 1-tetradec-7-enoyl-sn-glycerol 3-phosphate -> ACP + 1,2-ditetradec-7-enoyl-sn-glycerol 3-phosphate  (cytosol)
   Genes: A3L23_RS23475 and A3L23_RS09875 and A3L23_RS07555 and A3L23_RS19350 and A3L23_RS22670

80. CDP-diacylglycerol synthetase (n-C14:1), EC 2.7.7.41
   CTP + 1,2-ditetradec-7-enoyl-sn-glycerol 3-phosphate <-> PPi + H+ + CDP-1,2-ditetradec-7-enoylglycerol  (cytosol)
   Genes: A3L23_RS23005

81. Phosphatidylserine syntase (n-C14:1), EC 2.7.8.8
   L-Serine + CDP-1,2-ditetradec-7-enoylglycerol -> CMP + 2 H+ + phosphatidylserine ditetradec-7-enoyl  (cytosol)
   Genes: A3L23_RS13250

82. Phosphatidylserine decarboxylase (n-C14:1), EC 4.1.1.65
   2 H+ + phosphatidylserine ditetradec-7-enoyl <-> CO2 + phosphatidylethanolamine ditetradec-7-enoyl  (cytosol)
   Genes: A3L23_RS14325 and A3L23_RS13255

83. 1-octadecanoyl-sn-glycerol 3-phosphate O-acyltransferase (n-C18:0), EC 2.3.1.51
   2 H+ + Octadecanoyl-ACP + 1-octadecanoyl-sn-glycerol 3-phosphate -> ACP + 1,2-dioctadecanoyl-sn-glycerol 3-phosphate  (cytosol)
   Genes: A3L23_RS23475 and A3L23_RS09875 and A3L23_RS07555 and A3L23_RS19350 and A3L23_RS22670

84. CDP-diacylglycerol synthetase (n-C18:0), EC 2.7.7.41
   CTP + 1,2-dioctadecanoyl-sn-glycerol 3-phosphate <-> PPi + H+ + CDP-1,2-dioctadecanoylglycerol  (cytosol)
   Genes: A3L23_RS23005

85. Phosphatidylserine syntase (n-C18:0), EC 2.7.8.8
   L-Serine + CDP-1,2-dioctadecanoylglycerol -> CMP + 2 H+ + phosphatidylserine dioctadecanoyl  (cytosol)
   Genes: A3L23_RS13250

86. Phosphatidylserine decarboxylase (n-C18:0), EC 4.1.1.65
   2 H+ + phosphatidylserine dioctadecanoyl <-> CO2 + phosphatidylethanolamine dioctadecanoyl  (cytosol)
   Genes: A3L23_RS14325 and A3L23_RS13255

87. sn-Glycero-3-phosphocholine glycerophosphohydrolase, EC 3.1.4.2, 3.1.4.46
   H2O + Glycerophosphocholine -> H+ + Glycerol-3-phosphate + Choline  (cytosol)
   Genes: A3L23_RS09770
   KEGG R01030

88. Lysophospholipase L2 (2-acylglycerophosphoglycerol, n-C14:1), EC 3.1.1.5
   H2O + 2-Acyl-sn-glycero-3-phosphoglycerol tetradec-7-enoyl -> H+ + Glycerophosphoglycerol + tetradecenoate  (cytosol)
   Genes: A3L23_RS22900 and A3L23_RS16525

89. Lysophospholipase L2 (2-acylglycerophosphoethanolamine, n-C14:1), EC 3.1.1.5
   H2O + 2-Acyl-sn-glycero-3-phosphoethanolamine tetradec-7-enoyl -> H+ + Glycerophosphoethanolamine + tetradecenoate  (cytosol)
   Genes: A3L23_RS22900 and A3L23_RS16525

90. Lysophospholipase L1 (2-acylglycerophosphoethanolamine, n-C18:0) (periplasm), EC 3.1.1.5
   H2O + H+ + L-2-Lysophosphatidylethanolamine -> Glycerophosphoethanolamine + ocdca  (cytosol)
   Genes: A3L23_RS22900 and A3L23_RS16525

91. Lysophospholipase L2 (2-acylglycerophosphotidate, n-C14:1), EC 3.1.1.5
   H2O + 2-tetradec-7-enoyl-sn-glycerol 3-phosphate -> 2 H+ + Glycerol-3-phosphate + tetradecenoate  (cytosol)
   Genes: A3L23_RS22900 and A3L23_RS16525

Genes: A3L23_RS22900, A3L23_RS16525, A3L23_RS23475, A3L23_RS09875, A3L23_RS07555, A3L23_RS19350, A3L23_RS22670, A3L23_RS01420, A3L23_RS01415, A3L23_RS23005, A3L23_RS13250, A3L23_RS09770, A3L23_RS14325, A3L23_RS13255, A3L23_RS23270, A3L23_RS07550, A3L23_RS21835, A3L23_RS20560, A3L23_RS22410

Subsystem: Glycerophospholipid metabolism